Oxidative phosphorylation - Pseudomonas sp. Stari2
KEGG pathway psdt00190
Organism: Pseudomonas sp. Stari2 (Prokaryotes > Bacteria > other Gammaproteobacteria > Pseudomonas)
The steps and any description are KEGG's general ones. This genome's genes are matched to them by orthology.
Only part of this genome's gene assignments is listed here.
Class: Metabolism > Energy metabolism

[Reactions]
  Succinate + Quinone => Fumarate + Hydroquinone. Quinone + Succinate <=> Hydroquinone + Fumarate (R02164, EC 1.3.5.1). Catalysed by succinate dehydrogenase flavoprotein subunit: sdhA (NH234_09380); succinate dehydrogenase iron-sulfur subunit: NH234_09385; succinate dehydrogenase cytochrome b subunit: sdhC (NH234_09370); succinate dehydrogenase membrane anchor subunit: sdhD (NH234_09375).
  Ubiquinone + NADH + H+ => Ubiquinol + NAD+. Ubiquinone + NADH + H+ + 4 H+ <=> Ubiquinol + NAD+ + 4 H+ (R11945, EC 7.1.1.2). Catalysed by NADH-quinone oxidoreductase subunit A: NH234_19135; NADH-quinone oxidoreductase subunit E: nuoE (NH234_19150); NADH-quinone oxidoreductase subunit F: nuoF (NH234_19155); NADH-quinone oxidoreductase subunit G: nuoG (NH234_19160); NADH-quinone oxidoreductase subunit H: nuoH (NH234_19165); NADH-quinone oxidoreductase subunit I: nuoI (NH234_19170); NADH-quinone oxidoreductase subunit J: nuoJ (NH234_19175); NADH-quinone oxidoreductase subunit K: nuoK (NH234_19180); NADH-quinone oxidoreductase subunit L: nuoL (NH234_19185); NADH-quinone oxidoreductase subunit M: nuoM (NH234_19190); NADH-quinone oxidoreductase subunit N: nuoN (NH234_19195).

[Other genes on the map]
  ccoN (NH234_10470): cytochrome c oxidase cbb3-type subunit I [K00404; EC 7.1.1.9]
  ccoN (NH234_10490): cytochrome c oxidase cbb3-type subunit I [K00404; EC 7.1.1.9]
  ccoN (NH234_16510): cytochrome c oxidase cbb3-type subunit I [K00404; EC 7.1.1.9]
  ccoO (NH234_10465): cytochrome c oxidase cbb3-type subunit II [K00405]
  ccoO (NH234_10485): cytochrome c oxidase cbb3-type subunit II [K00405]
  ccoP (NH234_10455): cytochrome c oxidase cbb3-type subunit III [K00406]
  ccoP (NH234_10475): cytochrome c oxidase cbb3-type subunit III [K00406]
  NH234_10480: cbb3-type cytochrome c oxidase subunit 3 [K00407]
  petA (NH234_24730): ubiquinol-cytochrome c reductase iron-sulfur subunit [K00411; EC 7.1.1.8]
  cydB (NH234_18230): cytochrome bd ubiquinol oxidase subunit II [K00426; EC 7.1.1.7]
  cydB (NH234_25825): cytochrome bd ubiquinol oxidase subunit II [K00426; EC 7.1.1.7]
  ppk1 (NH234_28725): polyphosphate kinase [K00937; EC 2.7.4.1]
  ppa (NH234_26345): inorganic pyrophosphatase [K01507; EC 3.6.1.1]
  atpB (NH234_00915): F-type H+-transporting ATPase subunit a [K02108]
  atpE (NH234_00910): F-type H+-transporting ATPase subunit c [K02110]
  atpA (NH234_00895): F-type H+/Na+-transporting ATPase subunit alpha [K02111; EC 7.1.2.2, 7.2.2.1]
  atpD (NH234_00885): F-type H+/Na+-transporting ATPase subunit beta [K02112; EC 7.1.2.2, 7.2.2.1]
  NH234_00880: F0F1 ATP synthase subunit epsilon [K02114]
  atpG (NH234_00890): F-type H+-transporting ATPase subunit gamma [K02115]
  cyoE (NH234_01305): heme o synthase [K02257; EC 2.5.1.141]
  cyoE (NH234_24485): heme o synthase [K02257; EC 2.5.1.141]
  NH234_01310: heme a synthase [K02259; EC 1.17.99.9]
  ctaD (NH234_01340): cytochrome c oxidase subunit I [K02274; EC 7.1.1.9]
  coxB (NH234_01345): cytochrome c oxidase subunit II [K02275; EC 7.1.1.9]
  cyoA (NH234_24505): cytochrome o ubiquinol oxidase subunit II [K02297; EC 7.1.1.3]
  cyoB (NH234_24500): cytochrome o ubiquinol oxidase subunit I [K02298; EC 7.1.1.3]
  cyoD (NH234_24490): cytochrome o ubiquinol oxidase subunit IV [K02300]
  ppk2 (NH234_08195): polyphosphate kinase [K22468; EC 2.7.4.34]

[Modules complete in this genome]
  Cytochrome c oxidase, cbb3-type (M00156)
  NADH:quinone oxidoreductase, prokaryotes (M00144)
  Succinate dehydrogenase, prokaryotes (M00149)
  Cytochrome bc1 complex respiratory unit (M00151)
  Cytochrome c oxidase, prokaryotes (M00155)
  F-type ATPase, prokaryotes and chloroplasts (M00157)
